Fructose and mannose metabolism in Prevotella denticola DSM20614
Subsystem of AGORA 1.03 Prevotella denticola DSM20614, a genome-scale metabolic model of Prevotella denticola DSM20614. It holds 10 reactions and 12 genes.

1. D-Fructose 1-Phosphate D-Glyceraldehyde-3-Phosphate-Lyase (FBA2), EC 4.1.2.13
   D-Fructose 1-phosphate <-> Dihydroxyacetone phosphate + D-Glyceraldehyde  (cytosol)
   Genes: g.207238.CDS.651

2. Triokinase (TRIOK), EC 2.7.1.28
   ATP + D-Glyceraldehyde -> ADP + Glyceraldehyde 3-phosphate + H+  (cytosol)
   Genes: g.207238.CDS.744

3. GDP-L-Fucose Synthase (GFUCS), EC 1.1.1.271
   GDP-4-dehydro-6-deoxy-alpha-D-mannose(2-) + H+ + NADPH -> GDP-L-fucose(2-) + NADP+  (cytosol)
   Genes: g.207238.CDS.2342

4. Hexokinase (D-Mannose:ATP) (HEX4), EC 2.7.1.1, 2.7.1.7
   ATP + D-Mannose -> ADP + H+ + D-Mannose 6-phosphate  (cytosol)

5. Mannose-6-Phosphate Isomerase (MAN6PI), EC 5.3.1.8
   D-Mannose 6-phosphate <-> D-Fructose 6-phosphate  (cytosol)
   Genes: g.207238.CDS.692

6. UTP:D-Fructose-6-Phosphate 1-Phosphotransferase (r0191)
   D-Fructose 6-phosphate + UTP -> D-Fructose 1,6-bisphosphate + H+ + UDP  (cytosol)
   Genes: g.207238.CDS.427 or g.207238.CDS.88

7. Phosphomannomutase (PMANM), EC 5.4.2.8
   D-Mannose 1-phosphate <-> D-Mannose 6-phosphate  (cytosol)
   Genes: g.207238.CDS.1811

8. Mannose-1-Phosphate Guanylyltransferase (GDP) (MAN1PT2), EC 2.7.7.22
   GDP + H+ + D-Mannose 1-phosphate -> GDP-alpha-D-mannose(2-) + phosphate  (cytosol)
   Genes: (g.207238.CDS.1227 or g.207238.CDS.80) or (g.207238.CDS.80 or g.207238.CDS.1227)

9. xylose isomerase (XYLI2), EC 5.3.1.5
   D-glucose <-> D-Fructose  (cytosol)
   Genes: g.207238.CDS.1385

10. Hexokinase (D-Fructose:ATP) (HEX7), EC 2.7.1.1, 2.7.1.4
   ATP + D-Fructose -> ADP + D-Fructose 6-phosphate + H+  (cytosol)
   Genes: g.207238.CDS.319 or g.207238.CDS.653